Reactions with no subsystem in Marinobacter adhaerens (strain HP15)
Subsystem of Path2Models BMID000000142845, a genome-scale metabolic model of Marinobacter adhaerens (strain HP15). It holds 22 reactions and 47 genes.

reaction | equation | compartment | EC | gene rule | PMID
succinate:acceptor oxidoreductase | AH2 + fumarate(2-) ⇌ succinate(2-) + an oxidized electron acceptor | intracellular | 1.3.99.1 | HP15_1517 or HP15_1518 or HP15_1519 or HP15_1520 | -
O3-acetyl-L-serine:thiosulfate 2-amino-2-carboxyethyltransferase (reducing, L-cysteine-forming) | H(+) + thioredoxin + trioxidosulfanidosulfate(1-) + O-acetyl-L-serine zwitterion ⇌ thioredoxin disulfide + acetate + L-cysteine zwitterion + HSO(3)(-) | intracellular | 2.5.1.47, 2.5.1.49, 4.2.99.8 | HP15_3453 or HP15_789 or HP15_641 | -
citrate oxaloacetate-lyase (forming acetate from the pro-S carboxymethyl group of citrate) | citrate ⇌ acetate + oxaloacetate | intracellular | 4.1.3.6 | HP15_1516 | -
R05062 | prop-2-ynal + pyrroloquinoline quinol(3-) ⇌ prop-2-yn-1-ol + pyrroloquinoline quinone | intracellular | 1.1.2.8, 1.1.99.8 | HP15_3160 or HP15_3164 | -
methanol:hydrogen-peroxide oxidoreductase | 2 H2O + formaldehyde ⇌ methanol + hydrogen peroxide | intracellular | 1.11.1.21, 1.11.1.6, 1.11.1.7 | HP15_1397 | -
Cystathionine L-homocysteine-lyase (deaminating) | H2O + cystathionine ⇌ homocysteine zwitterion + NH4(+) + pyruvate | intracellular | 4.4.1.8 | HP15_3572 | -
2-Acetolactate pyruvate-lyase (carboxylating) | pyruvate + 2-Hydroxyethyl-ThPP ⇌ H(+) + 2-acetyllactate + Thiamine diphosphate | intracellular | 2.2.1.6 | HP15_1016 or HP15_1017 or HP15_3118 or HP15_531 or HP15_532 or HP15_953 | -
pyruvate:NAD+ 2-oxidoreductase (CoA-acetylating) | CoA + pyruvate + NAD(+) ⇌ NADH(2-) + CO(2) + acetyl-CoA(4-) | intracellular | 1.2.1.-, 1.2.1.51, 1.2.4.1, 1.8.1.4, 2.3.1.12 | HP15_1523 or HP15_3045 or HP15_3046 or HP15_3255 or HP15_65 | -
Acetyl-CoA:carbon-dioxide ligase (ADP-forming) | acetyl-CoA(4-) + Carboxybiotin-carboxyl-carrier protein ⇌ malonyl-CoA(5-) + Holo-[carboxylase] | intracellular | 6.4.1.2 | HP15_1270 or HP15_1825 or HP15_3221 or HP15_3222 | -
biotin-carboxyl-carrier-protein:carbon-dioxide ligase (ADP-forming) | ATP + bicarbonate + Holo-[carboxylase] ⇌ Carboxybiotin-carboxyl-carrier protein + ADP + phosphate | intracellular | 6.3.4.14 | HP15_3222 or HP15_1270 or HP15_1825 or HP15_3221 | -
3-methyl-2-oxobutanoate:[dihydrolipoyllysine-residue (2-methylpropanoyl)transferase] lipoyllysine 2-oxidoreductase (decarboxylating, acceptor-2-methylpropanoylating) | H(+) + 3-methyl-2-oxobutanoate + Enzyme N6-(lipoyl)lysine ⇌ CO(2) + [Dihydrolipoyllysine-residue (2-methylpropanoyl)transferase] S-(2-methylpropanoyl)dihydrolipoyllysine | intracellular | 1.2.4.4 | HP15_1633 or HP15_1634 or HP15_61 or HP15_63 | -
(S)-3-Methyl-2-oxopentanoate:[dihydrolipoyllysine-residue (2-methylpropanoyl)transferase] lipoyllysine 2-oxidoreductase (decarboxylating, acceptor-2-methylpropanoylating) | H(+) + (S)-3-methyl-2-oxovalerate + Enzyme N6-(lipoyl)lysine ⇌ CO(2) + [Dihydrolipoyllysine-residue (2-methylpropanoyl)transferase] S-(2-methylbutanoyl)dihydrolipoyllysine | intracellular | 1.2.4.4 | HP15_1633 or HP15_1634 or HP15_61 or HP15_63 | -
4-methyl-2-oxopentanoate:[dihydrolipoyllysine-residue (2-methylpropanoyl)transferase] lipoyllysine 2-oxidoreductase (decarboxylating, acceptor-2-methylpropanoylating) | H(+) + 4-methyl-2-oxopentanoate + Enzyme N6-(lipoyl)lysine ⇌ CO(2) + [Dihydrolipoyllysine-residue (2-methylpropanoyl)transferase] S-(3-methylbutanoyl)dihydrolipoyllysine | intracellular | 1.2.4.4 | HP15_1633 or HP15_1634 or HP15_61 or HP15_63 | -
2-Oxoglutarate dehydrogenase complex | CoA + 2-oxoglutarate + NAD(+) ⇌ NADH(2-) + CO(2) + succinyl-CoA(5-) | intracellular | 1.2.1.52, 1.2.4.2, 1.8.1.4, 2.3.1.61 | HP15_1521 or HP15_1522 or HP15_1523 or HP15_3255 or HP15_65 | -
2-oxoglutarate:[dihydrolipoyllysine-residue succinyltransferase]-lipoyllysine 2-oxidoreductase (decarboxylating, acceptor-succinylating) | 2 H(+) + 2-oxoglutarate + Enzyme N6-(lipoyl)lysine ⇌ CO(2) + [Dihydrolipoyllysine-residue succinyltransferase] S-succinyldihydrolipoyllysine | intracellular | 1.2.4.2 | HP15_1521 or HP15_1522 or HP15_1523 or HP15_3255 or HP15_65 | -
R09094 | H(+) + formate ⇌ CO(2) + H2 | intracellular | - | HP15_1574 or HP15_4118 or HP15_4119 or HP15_4120 or HP15_4172 or HP15_4173 or HP15_4174 | -
RXN-13158.c | NAD(+) + (2R,3S)-3-isopropylmalate(2-) ⇌ NADH(2-) + CO(2) + 4-methyl-2-oxopentanoate | intracellular | 1.1.1.85 | HP15_1832 | -
citrate hydroxymutase | isocitrate(3-) ⇌ citrate | intracellular | 4.2.1.3 | HP15_1930 or HP15_2203 or HP15_3433 | -
3-isopropylmalate dehydratase | (2S)-2-isopropylmalate(2-) ⇌ (2R,3S)-3-isopropylmalate(2-) | intracellular | 4.2.1.33 | HP15_1834 or HP15_1833 | -
BIOMASS_REACTION | glycine + L-tyrosine zwitterion + L-aspartate(1-) + L-lysinium(1+) + L-threonine zwitterion + L-isoleucine zwitterion + L-leucine zwitterion + L-valine zwitterion + L-argininium(1+) + L-asparagine zwitterion + glutamate(1-) + L-glutamine zwitterion + L-proline + L-histidine zwitterion + L-alanine zwitterion + L-serine + L-cysteine zwitterion + L-methionine zwitterion + L-phenylalanine + L-tryptophan zwitterion + AMP + GMP(3-) + CMP + UMP(2-) + dAMP + dGMP(2-) + dCMP(2-) + dTMP + glycogen + ATP → ADP + phosphate + biomass | biomass | - | - | -
R07465 | 2-iminoacetate + C15815 + L-tyrosine zwitterion ⇌ 4-methyl-5-(2-phosphonatooxyethyl)thiazole(2-) | intracellular | - | HP15_3274 | -
R07464 | 4-methyl-5-(2-phosphonatooxyethyl)thiazole(2-) ⇌ C15815 + 1-deoxy-D-xylulose 5-phosphate(2-) + L-tyrosine zwitterion | intracellular | - | HP15_3274 | -